1262837.0 (lanl/friendlyNets): Pentose phosphate pathway
Organism: Clostridium sp. CAG:762
9 reactions and 4 genes.
The model file names no subsystems; reactions are grouped by the subsystem or pathway that their identifiers have in BiGG, VMH, KEGG or MetaCyc, so a group may be only a fragment of its pathway.

- D-Ribose + ATP → ADP + H+ + ribose-5-phosphate in the cytosol. ATP:D-ribose 5-phosphotransferase (EC 2.7.1.15), encoded by CCZ56834.1.
- ribose-5-phosphate ⇌ D-Ribulose5-phosphate in the cytosol. D-ribose-5-phosphate aldose-ketose-isomerase (EC 5.3.1.6), encoded by CCZ56915.1.
- D-Ribulose5-phosphate ⇌ D-Xylulose5-phosphate in the cytosol. D-Ribulose-5-phosphate 3-epimerase (EC 5.1.3.1), encoded by CCZ56657.1.
- Sedoheptulose7-phosphate + Glyceraldehyde3-phosphate ⇌ ribose-5-phosphate + D-Xylulose5-phosphate in the cytosol. Sedoheptulose-7-phosphate:D-glyceraldehyde-3-phosphate glycolaldehyde transferase (EC 2.2.1.1), encoded by CCZ57712.1.
- ATP + ribose-5-phosphate → PRPP + AMP + H+ in the cytosol. ATP:D-ribose-5-phosphate diphosphotransferase (EC 2.7.6.1), no gene assigned.
- D-fructose-6-phosphate + D-Erythrose4-phosphate → Glyceraldehyde3-phosphate + Sedoheptulose7-phosphate in the cytosol. sedoheptulose-7-phosphate:D-glyceraldehyde-3-phosphate glyceronetransferase (EC 2.2.1.2), no gene assigned.
- deoxyribose-1-phosphate → deoxyribose-5-phosphate in the cytosol. 2-Deoxy-D-ribose 1-phosphate 1,5-phosphomutase (EC 5.4.2.7), no gene assigned.
- deoxyribose-5-phosphate + ADP + H+ ⇌ Thyminose + ATP in the cytosol. Deoxyribokinase (EC 2.7.1.15), encoded by CCZ56834.1.
- deoxyribose-5-phosphate → Acetaldehyde + Glyceraldehyde3-phosphate in the cytosol. 2-deoxy-D-ribose-5-phosphate acetaldehyde-lyase (D-glyceraldehyde-3-phosphate-forming) (EC 4.1.2.4), no gene assigned.

Genes: CCZ56915.1, CCZ56834.1, CCZ56657.1, CCZ57712.1